Coenzymes and prosthetic groups in an organism or community that the file does not name
Subsystem of P1_H3 (Mvgnu/glyclact), a genome-scale metabolic model of an organism or community that the file does not name. It holds 6 reactions and 7 genes.
The model file names no subsystems; reactions are grouped by the subsystem or pathway that their identifiers have in BiGG, VMH, KEGG or MetaCyc, so a group may be only a fragment of its pathway.

1. 4 amino 5 hydroxymethyl 2 methylpyrimidine synthetase
   5-amino-1-(5-phospho-D-ribosyl)imidazole + H2O => 4-Amino-5-hydroxymethyl-2-methylpyrimidine + Glycolaldehyde + 0.5 O2 + Phosphate  (cytosol)
   Genes: PNJCJDOM_04642
   MetaNetX MNXR95633

2. Biotin synthase, EC 2.8.1.6
   Dethiobiotin + 2 Sulfur => Biotin + Hydrogen sulfide  (cytosol)
   Genes: PNJCJDOM_03656
   MetaNetX MNXR138148

3. Heme B synthesis reaction, EC 4.99.1.1
   Fe2+ + Protoporphyrin => 2 H+ + Protoheme  (cytosol)
   Genes: PNJCJDOM_01658
   Rhea 22584, 22585; KEGG R00310; MetaNetX MNXR99471

4. Uroporphyrinogen methyltransferase, EC 2.1.1.107
   2 S-Adenosyl-L-methionine + Uroporphyrinogen III => 2 S-Adenosyl-L-homocysteine + 2 H+ + Dihydrosirohydrochlorin  (cytosol)
   Genes: PNJCJDOM_02101 or PNJCJDOM_03143
   Rhea 32459, 32460; KEGG R03194; MetaNetX MNXR105137

5. Sirohydrochlorin dehydrogenase  NAD, EC 1.3.1.76
   NAD+ + Dihydrosirohydrochlorin => H+ + NADH + Sirohydrochlorin  (cytosol)
   Genes: PNJCJDOM_02099
   Rhea 15613, 15614; KEGG R03947; MetaNetX MNXR104373

6. Sirohydrochlorin ferrochetalase, EC 4.99.1.4
   Fe2+ + Sirohydrochlorin => 2 H+ + Siroheme  (cytosol)
   Genes: PNJCJDOM_02100
   Rhea 24360, 24361; KEGG R02864; MetaNetX MNXR104375

Genes: PNJCJDOM_04642, PNJCJDOM_03656, PNJCJDOM_01658, PNJCJDOM_02099, PNJCJDOM_02100, PNJCJDOM_02101, PNJCJDOM_03143